One subsystem of AGORA2 Campylobacter coli 1417, a genome-scale metabolic model of Campylobacter coli 1417, version 2.01: 15 reactions and 17 genes.

reaction | equation | compartment | EC | gene rule | PMID
aldehyde dehydrogenase (aminoacetaldehyde, nad[c]) | Aminoacetaldehyde + Water + Nicotinamide adenine dinucleotide <-> Glycine + 2 proton + Nicotinamide adenine dinucleotide - reduced | cytosol | 1.2.1.3 | WP_002810620.1 | -
Acetyl-CoA:carbon-dioxide ligase (ADP-forming) | Acetyl-CoA + Carboxybiotin-carboxyl-carrier protein -> Holocarboxylase (biotin covalent bound to Lys residue of apoC) + Malonyl-CoA | cytosol | 6.4.1.2 | CCO37_RS05820 and CCO37_RS00540 | -
acetate kinase | Acetate + ATP <-> Acetyl phosphate + ADP | cytosol | 2.7.2.1 | FOC43_RS04170 [WP_002781587.1] or CCO37_RS03200 | -
phosphotransacetylase | Acetyl-CoA + hydrogenphosphate <-> Acetyl phosphate + Coenzyme A | cytosol | 2.3.1.8 | CCO37_RS03195 or WP_002810942.1 | -
(R)-Acetoin racemase | (R)-Acetoin <-> (S)-Acetoin | cytosol | - | CCO37_RS08890 or rpe [WP_002783571.1] | -
(S)-alpha-hydroxyglutarate dehydrogenase | Nicotinamide adenine dinucleotide + (S)-2-Hydroxyglutarate <-> 2-Oxoglutarate + proton + Nicotinamide adenine dinucleotide - reduced | cytosol | - | serA [WP_002781748.1] | -
alcohol dehydrogenase (glycerol) | D-Glyceraldehyde + proton + Nicotinamide adenine dinucleotide - reduced <-> Glycerol + Nicotinamide adenine dinucleotide | cytosol | 1.1.1.1 | WP_002811475.1 or CCO37_RS08775 | -
Lactaldehyde Dehydrogenase | Water + (S)-lactaldehyde + Nicotinamide adenine dinucleotide -> 2 proton + L-lactate + Nicotinamide adenine dinucleotide - reduced | cytosol | 1.2.1.22 | CCO37_RS04660 | -
L-Lactate dehydrogenase, irreversible | 2 Ferricytochrome c + L-lactate -> 2 Ferrocytochrome C + 2 proton + Pyruvate | cytosol | - | CCO37_RS06505 | -
2-aceto-2-hydroxybutanoate synthase | 2-Oxobutanoate + proton + Pyruvate -> (S)-2-Aceto-2-hydroxybutanoate + Carbon dioxide | cytosol | 2.2.1.6 | FOC43_RS01170 [WP_002777609.1] | -
D-Lactate Dehydrogenase | D-lactate + Nicotinamide adenine dinucleotide <-> proton + Nicotinamide adenine dinucleotide - reduced + Pyruvate | cytosol | 1.1.1.28 | - | -
Pyruvate-flavodoxin oxidoreductase (EC 1.2.7.-) | Acetyl-CoA + Carbon dioxide + Reduced ferredoxin <-> Coenzyme A + Oxidized ferredoxin + proton + Pyruvate | cytosol | 1.2.7.1 | CCO37_RS03870 | -
L-Lactate dehydrogenase (ubiquinone) | L-lactate + Ubiquinone-8 -> Pyruvate + Ubiquinol-8 | cytosol | 1.1.2.3 | CCO37_RS06505 | -
L-Lactate dehydrogenase (menaquinone) | L-lactate + Menaquinone 8 -> Menaquinol 8 + Pyruvate | cytosol | 1.1.2.3 | CCO37_RS06505 | -
Malic Enzyme (NADP) | L-malate + Nicotinamide adenine dinucleotide phosphate -> Carbon dioxide + Nicotinamide adenine dinucleotide phosphate - reduced + Pyruvate | cytosol | 1.1.1.40 | CCO37_RS06125 | -

Genes: WP_002810620.1, CCO37_RS05820, CCO37_RS00540, FOC43_RS01170, FOC43_RS04170, CCO37_RS03200, CCO37_RS08890, rpe, serA, WP_002811475.1, CCO37_RS08775, CCO37_RS04660, CCO37_RS06505, CCO37_RS06125, CCO37_RS03870, CCO37_RS03195, WP_002810942.1

Subsystem: Pyruvate metabolism